Organism: Enterobacter hormaechei YT3
Category: Metabolite Pathway / Metabolic
Propagated by homology from SMP0000926

Summary:
The biosynthesis of phosphoribosyl pyrophosphate begins as a product of the pentose phosphate and D-ribose 5-phosphate interaction. When catalyzed with a phosphopentomutase, the product is a ribose 1-phosphate. Ribose 1-phosphate can interact spontaneously with ATP resulting in a release of hydrogen ion, ADP and a ribose 1,5-biphosphate. Ribose 1,5-biphosphate is then phosphorylated through a ribose 1,5-bisphosphokinase resulting in the release of ADP and phosphoribosyl pyrophosphate. Phosphoribosyl pyrophosphate will then participate in the purine nucleotides de novo biosynthesis pathway. Alternatively pentose phosphate and D-ribose 5-phosphate's interaction can be phosphorylated through an ATP driven ribose-phosphate diphosphokinase resulting in a release of a hydrogen ion, an AMP and a phosphoribosyl pyrophosphate which will again participate in the purine nucleotides de novo biosynthesis pathway.

Pathway: PRPP Biosynthesis (SMP0439153)